AGORA 1.03 Yersinia kristensenii ATCC 33638: genome-scale metabolic model of Yersinia kristensenii ATCC 33638
AGORA reconstructs the metabolism of human gut microbes semi-automatically (Magnusdottir et al. 2017, PMID 27893703).

The model has 1710 reactions, 1356 metabolites and 1388 genes. Metabolites by compartment: cytosol 1181, extracellular space 175.

Subsystems (reactions, genes):
- Transport, extracellular: 209, 255
- Glycerophospholipid metabolism: 190, 37
- Exchange/demand reaction: 184, 106
- Fatty acid synthesis: 133, 14
- Nucleotide interconversion: 84, 58
- Arginine and proline metabolism: 38, 48
- Vitamin B12 metabolism: 36, 72
- Cell wall biosynthesis: 36, 24
- Glycolysis/gluconeogenesis: 35, 47
- Folate metabolism: 31, 27
- Valine, leucine, and isoleucine metabolism: 30, 30
- Methionine and cysteine metabolism: 30, 34
- Lipopolysaccharide biosynthesis: 30, 18
- Ubiquinone and other terpenoid-quinone biosynthesis: 28, 25
- Pentose phosphate pathway: 28, 33
- Pyrimidine synthesis: 25, 22
- Citric acid cycle: 23, 43
- Pyruvate metabolism: 23, 38
- Glycine, serine, alanine, and threonine metabolism: 23, 38
- Reactions with no subsystem: 22, 51
- NAD metabolism: 21, 24
- Biotin metabolism: 19, 14
- Starch and sucrose metabolism: 19, 16
- Histidine metabolism: 19, 30
- Peptide metabolism: 18, 6
- Pentose and glucuronate interconversions: 17, 28
- Aminosugar metabolism: 16, 22
- Fructose and mannose metabolism: 16, 23
- Vitamin B2 metabolism: 15, 16
- Pyrimidine catabolism: 15, 13
- Vitamin B6 metabolism: 14, 19
- Tryptophan metabolism: 14, 13
- Phenylalanine metabolism: 14, 27
- Terpenoid backbone biosynthesis: 14, 8
- CoA synthesis: 13, 12
- Purine synthesis: 13, 13
- Propanoate metabolism: 12, 25
- Purine catabolism: 12, 13
- Alanine and aspartate metabolism: 12, 22
- Sulfur metabolism: 11, 20
- Fatty acid oxidation: 10, 11
- Thiamine metabolism: 10, 9
- Glutamate metabolism: 10, 16
- Nitrogen metabolism: 10, 22
- Lysine metabolism: 9, 9
- Heme synthesis: 9, 8
- Glyoxylate and dicarboxylate metabolism: 9, 18
- Inositol phosphate metabolism: 8, 9
- Glutathione metabolism: 8, 13
- Urea cycle: 8, 12
- Tyrosine metabolism: 7, 9
- Butanoate metabolism: 7, 7
- Galactose metabolism: 7, 14
- Unassigned: 6, 6
- beta-Alanine metabolism: 4, 4
- Nucleotide salvage pathway: 4, 4
- Cholesterol metabolism: 4, 3
- Methane metabolism: 3, 5
- Oxidative phosphorylation: 3, 5
- Others: 3, 3
- Miscellaneous: 3, 3
- Selenoamino acid metabolism: 3, 4
- ROS detoxification: 3, 6
- Benzoate degradation: 2, 3
- Aminobenzoate degradation: 2, 2
- Nucleotide sugar metabolism: 2, 2
- tRNA Charging: 2, 2
- CoA catabolism: 2, 2
- Ascorbate and aldarate metabolism: 1, 1
- Tetrahydrobiopterin metabolism: 1, 2
- Biosynthesis of siderophore group nonribosomal peptides: 1, 1
- Squalene and cholesterol synthesis: 1, 2
- O-Glycan degradation: 1, 3
- Vitamin A metabolism: 1, 4
- Lipoate metabolism: 1, 2
- Carbon fixation in photosynthetic organisms: 1, 2
- Naphthalene degradation: 1, 2
- Bile acid synthesis: 1, 4

Biomass reaction biomass324: 0.0030965 10-Formyltetrahydrofolate + 0.0030965 2-Demethylmenaquinone 8 + 0.0030965 5-Methyltetrahydrofolate + 0.0030965 acyl carrier protein + 0.025011 Peptidoglycan polymer (n subunits) + 0.0030965 Adenosylcobalamin + 0.42793 L-alanine + 0.0030965 S-Adenosyl-L-methionine + 0.2467 L-argininium(1+) + 0.20083 L-asparagine + 0.20083 L-aspartate(1-) + 40.1102 ATP + 0.0030965 calcium(2+) + 0.0030965 Chloride + 0.010648 cardiolipin (tetraoctadecanoyl, n-C18:0) + 0.010648 cardiolipin (14-methyl-hexadecanoyl, anteiso-C17) + 0.010648 cardiolipin (15-methyl-hexadecanoyl, iso-C17) + 0.0030965 Coenzyme A + 0.0030965 Co2+ + 0.025011 core oligosaccharide lipid A + 0.084104 CTP + 0.0030965 Cu2+ + 0.076146 L-cysteine + 0.016866 dATP + 0.015176 dCTP + 0.015176 dGTP + DNA replication + 0.016866 dTTP + 0.0030965 Flavin adenine dinucleotide oxidized + 0.0030965 Fe2+ + 0.0030965 Fe3+ + 0.21909 L-glutamine + 0.21909 L-glutamate(1-) + 0.50987 Glycine + 0.0030965 Reduced glutathione + 0.13541 GTP + 35.5403 Water + 0.079264 L-histidine + 0.2418 L-isoleucine + 0.0030965 potassium + 0.37539 L-leucine + 0.28544 L-lysinium(1+) + 0.1278 L-methionine + 0.0030965 magnesium + 0.0030965 Mn2+ + 0.0030965 Menaquinone 8 + 0.0030965 Nicotinamide adenine dinucleotide + 0.0030965 Nicotinamide adenine dinucleotide phosphate + 0.010648 phosphatidylethanolamine (dioctadecanoyl, n-C18:0) + 0.010648 Phosphatidylethanolamine (14-methyl-hexadecanoyl, anteiso-C17) + 0.010648 Phosphatidylethanolamine (15-methyl-hexadecanoyl, iso-C17) + 0.010648 Phosphatidylglycerol (dioctadecanoyl, n-C18:0) + 0.010648 Phosphatidylglycerol (14-methyl-hexadecanoyl, anteiso-C17) + 0.010648 Phosphatidylglycerol (15-methyl-hexadecanoyl, iso-C17) + 0.15452 L-phenylalanine + 0.0030965 Protoheme + 0.18435 L-proline + Protein biosynthesis + 0.0030965 Putrescine + 0.0030965 Pyridoxal 5-phosphate + 0.0030965 Ubiquinone-8 + 0.0030965 Riboflavin + RNA transcription + 0.17946 L-serine + 0.0030965 Siroheme + 0.0030965 sulfate + 0.0030965 Spermidine + 0.0030965 5,6,7,8-Tetrahydrofolate + 0.0030965 Thiamine diphosphate + 0.21107 L-threonine + 0.047202 L-tryptophan + 0.12068 L-tyrosine + 0.025011 Undecaprenyl diphosphate + 0.090832 UTP + 0.35223 L-valine + 0.0030965 Zinc => 0.025011 Peptidoglycan polymer (n-1 subunits) + 40 ADP + 0.0030965 apoprotein + Produced biomass + 0.0030965 Cobinamide + 0.0030965 5,6-Dimethylbenzimidazole + 40 proton + 39.9969 hydrogenphosphate + 0.4846 Diphosphate